Aminobenzoate degradation in Bacteroides salanitronis (strain DSM 18170 / JCM 13567 / BL78)
Subsystem of Path2Models BMID000000141882, a genome-scale metabolic model of Bacteroides salanitronis (strain DSM 18170 / JCM 13567 / BL78). It holds 2 reactions and 1 gene.
The model assigns no subsystems; reactions are grouped by the KEGG pathway of their KEGG reaction, so a group may be only a fragment of its pathway. Arrows are two-way because the pipeline did not curate directions.

1. 4-Nitrophenyl phosphate phosphohydrolase (MNXR6332_i), EC 3.1.3.1, 3.1.3.2, 3.1.3.41
   H2O + 4-nitrophenyl phosphate <-> H(+) + 4-nitrophenolate + phosphate  (intracellular)
   Genes: Bacsa_2044
   KEGG R03024

2. (S)-3-Hydroxybutanoyl-CoA hydro-lyase (MNXR1863_i), EC 4.2.1.-, 4.2.1.116, 4.2.1.17, 4.2.1.55
   H2O + crotonoyl-CoA(4-) <-> (S)-3-hydroxybutanoyl-CoA(4-)  (intracellular)
   KEGG R03026